A KEGG organism pathway
Organism: Volvox carteri f. nagariensis (Eukaryotes > Plants > Green algae > Chlorophyceae)
Derived from the reference map by orthology, which does not show that the pathway is active here.

[Reactions]
6-Hydroxyhexanoic acid => Adipate semialdehyde. 6-Hydroxyhexanoic acid + NADP+ <=> Adipate semialdehyde + NADPH + H+ (R05231, EC 1.1.1.2). Catalysed by alcohol dehydrogenase (NADP+): VOLCADRAFT_92170.
1-Hydroxymethylnaphthalene => 1-Naphthaldehyde. 1-Hydroxymethylnaphthalene + NAD+ <=> 1-Naphthaldehyde + NADH + H+ (R06917, EC 1.1.1.1). Catalysed by S-(hydroxymethyl)glutathione dehydrogenase / alcohol dehydrogenase: VOLCADRAFT_82410.
(2-Naphthyl)methanol => 2-Naphthaldehyde. (2-Naphthyl)methanol + NAD+ <=> 2-Naphthaldehyde + NADH + H+ (R06927, EC 1.1.1.1). Catalysed by S-(hydroxymethyl)glutathione dehydrogenase / alcohol dehydrogenase: VOLCADRAFT_82410.

This pathway is Degradation of aromatic compounds - Volvox carteri f. nagariensis.
KEGG pathway vcn01220
Class: Pathway map
